Path2Models BMID000000140342: Zeatin biosynthesis
Organism: Corynebacterium resistens (strain DSM 45100 / JCM 12819 / GTC 2026)
1 reaction and 1 gene.
The model assigns no subsystems; reactions are grouped by the KEGG pathway of their KEGG reaction, so a group may be only a fragment of its pathway. Arrows are two-way because the pipeline did not curate directions.

1. delta2-isopentenyl-diphosphate:tRNA isopentenyltransferase (MNXR59223_i), EC 2.5.1.75, 2.5.1.8
   Dimethylallyl diphosphate + polynucleotide <=> diphosphate(3-) + tRNA containing 6-isopentenyladenosine  (intracellular)
   Genes: CRES_1201